Arachidonic acid metabolism in Clostridium sp. (strain SY8519)
Subsystem of Path2Models BMID000000141899, a genome-scale metabolic model of Clostridium sp. (strain SY8519). It holds 2 reactions and 1 gene.
The model assigns no subsystems; reactions are grouped by the KEGG pathway of their KEGG reaction, so a group may be only a fragment of its pathway. Arrows are two-way because the pipeline did not curate directions.

reaction | equation | compartment | EC | gene rule | PMID
Glutathione: 15-HPETE oxidoreductase | 15(S)-HPETE(1-) + 2 glutathione <=> glutathione disulfide(2-) + H2O + 15(S)-HETE(1-) | intracellular | 1.11.1.9 | CXIVA_19900 | -
Glutathione: 5-HPETE oxidoreductase | 2 glutathione + 5(S)-HPTE <=> glutathione disulfide(2-) + H2O + 5-hydroxy-6E,8Z,11Z,14Z-icosatetraenoate | intracellular | 1.11.1.9 | CXIVA_19900 | -